ABC transporters - Psychrobacter sp. P2G3
KEGG pathway pspg02010
Organism: Psychrobacter sp. P2G3 (Prokaryotes > Bacteria > other Gammaproteobacteria > Psychrobacter)
The steps and any description are KEGG's general ones. This genome's genes are matched to them by orthology.
Class: Environmental Information Processing > Membrane transport

Interactions and regulation (reference wiring, genes placed by orthology)
Sulfate/Thiosulfate is linked to the complex of AK823_07380 [cysW] + AK823_07385 [cysU] + AK823_07390 [cysP] (relation type not given).
Orthophosphate is linked to the complex of AK823_10325 [pstB] + AK823_10320 [pstA] + AK823_10315 [pstC] + AK823_10310 [pstS] (relation type not given).
Capsular polysaccharide is linked to the complex of AK823_02125 [kpsM] + AK823_02130 [kpsT] + AK823_02135 [kpsE] (relation type not given).
L-Glutamate/L-Aspartate is linked to the complex of AK823_01980 [gltL] + AK823_01970 [gltJ] + AK823_01975 [gltK] + AK823_01965 [gltI] (relation type not given).
Spermidine/Putrescine is linked to the complex of potB + potC + potD (relation type not given).
Fe3+ is linked to the complex of AK823_08735 [afuC] + AK823_08740 [afuB] + AK823_06915 [afuA]/AK823_08745 [afuA] (relation type not given).
Molybdate is linked to the complex of AK823_10240 [modB]/AK823_10425 [modB] + AK823_10245 [modA] (relation type not given).
L-Cystine is linked to the complex of AK823_10000 [tcyC] + AK823_10005 [tcyB] + AK823_10010 [tcyA] (relation type not given).
Lipoprotein is linked to the complex of AK823_05185 [lolD]/AK823_09135 [lolD] + AK823_05180 [lolC_E_F]/AK823_09140 [lolC_E_F] (relation type not given).
Lipopolysaccharide is linked to the complex of AK823_05905 [lptB] + AK823_00295 [lptG] + AK823_00290 [lptF] (relation type not given).
Heme is linked to the complex of AK823_11645 [ccmA] + AK823_11640 [ccmB] + AK823_11635 [ccmC] (relation type not given).
Betaine/Choline/L-Proline is linked to AK823_07910 [proW] (relation type not given).
L-Lysine/L-Arginine/L-Ornithine is linked to the complex of AK823_01935 [putative lysine/arginine/ornithine/histidine/octopine transport system permease protein] + AK823_01915 [putative lysine/arginine/ornithine/histidine/octopine transport system ATP-binding protein] + AK823_01940 [putative lysine/arginine/ornithine/histidine/octopine transport system permease protein] + AK823_01920 [putative lysine/arginine/ornithine/histidine/octopine transport system substrate-binding protein]/AK823_01925 [putative lysine/arginine/ornithine/histidine/octopine transport system substrate-binding protein]/AK823_01930 [putative lysine/arginine/ornithine/histidine/octopine transport system substrate-binding protein] (relation type not given).
D-Methionine is linked to the complex of AK823_11595 [metN] + AK823_11600 [metI] + AK823_11605 [metQ] (relation type not given).
Dipeptide/Heme/5-Aminolevulinate is linked to the complex of AK823_09610 [dppF] + dppD + AK823_09600 [dppC] + AK823_09595 [dppB] + AK823_09590 [dppA] (relation type not given).
Zinc cation is linked to the complex of AK823_12790 [znuC] + AK823_12795 [znuB] + AK823_12780 [znuA] (relation type not given).

Genes
AK823_07390: sulfate ABC transporter substrate-binding protein [K02048]
AK823_07395: sulfate ABC transporter substrate-binding protein [K23163]
AK823_07385: sulfate/thiosulfate transporter subunit [K02046]
AK823_07380: sulfate ABC transporter permease [K02047]
AK823_10245: molybdenum ABC transporter substrate-binding protein [K02020]
AK823_10240: molybdenum ABC transporter permease [K02018]
AK823_10425: molybdenum ABC transporter permease [K02018]
AK823_06915: ABC transporter substrate-binding protein [K02012]
AK823_08745: ABC transporter substrate-binding protein [K02012]
AK823_08740: ABC transporter permease [K02011]
AK823_08735: iron ABC transporter ATP-binding protein [K02010; EC 7.2.2.7]
potD (AK823_11905): spermidine/putrescine ABC transporter substrate-binding protein [K11069]
potC (AK823_01450): spermidine/putrescine ABC transporter permease [K11070]
potB (AK823_01455): spermidine/putrescine ABC transporter permease [K11071]
AK823_07910: glycine/betaine ABC transporter substrate-binding protein [K02001]
AK823_10310: phosphate ABC transporter substrate-binding protein [K02040]
AK823_10315: phosphate ABC transporter permease [K02037]
AK823_10320: phosphate transporter [K02038]
AK823_10325: phosphate ABC transporter ATP-binding protein [K02036; EC 7.3.2.1]
AK823_01965: ABC transporter [K10001]
AK823_01975: amino acid ABC transporter permease [K10002]
AK823_01970: amino acid ABC transporter permease [K10003]
AK823_01980: hypothetical protein [K10004; EC 7.4.2.1]
AK823_10010: amino acid ABC transporter substrate-binding protein [K02424]
AK823_10005: cysteine ABC transporter permease [K10009]
AK823_10000: amino acid ABC transporter ATPase [K10010; EC 7.4.2.1]
AK823_01920: ABC transporter substrate-binding protein [K23055]
AK823_01925: ABC transporter substrate-binding protein [K23055]
AK823_01930: ABC transporter substrate-binding protein [K23055]
AK823_01935: ABC transporter permease [K23056]
AK823_01940: ABC transporter permease [K23057]
AK823_01915: amino acid transporter [K23058; EC 7.4.2.1]
AK823_11605: hypothetical protein [K02073]
AK823_11600: methionine ABC transporter ATP-binding protein [K02072]
AK823_11595: ABC transporter ATP-binding protein [K02071]
AK823_09590: peptide ABC transporter substrate-binding protein [K12368]
AK823_09595: peptide ABC transporter permease [K12369]
AK823_09600: peptide transporter [K12370]
dppD (AK823_09605): peptide ABC transporter ATP-binding protein [K12371]
AK823_09610: peptide ABC transporter ATP-binding protein [K12372]
AK823_06195: peptide transporter [K13893]
AK823_06205: peptide ABC transporter permease [K13894]
AK823_06210: ABC transporter permease [K13895]
AK823_06215: microcin ABC transporter ATP-binding protein [K13896]
AK823_12780: zinc ABC transporter substrate-binding protein [K09815]
AK823_12795: DNA repair protein [K09816]
AK823_12790: zinc ABC transporter ATP-binding protein [K09817; EC 7.2.2.20]
AK823_02135: capsule biosynthesis protein [K10107]
AK823_02125: polysialic acid transporter [K09688]
AK823_02130: ABC transporter ATP-binding protein [K09689; EC 7.6.2.12]
AK823_05180: hypothetical protein [K09808]
AK823_09140: cell division protein FtsX [K09808]
AK823_05185: ABC transporter ATP-binding protein [K09810; EC 7.6.2.-]
AK823_09135: lipoprotein ABC transporter ATP-binding protein [K09810; EC 7.6.2.-]
AK823_11630: cytochrome C biogenesis protein [K02196]
AK823_11635: heme ABC transporter permease [K02195]
AK823_11640: ABC transporter permease [K02194]
AK823_11645: heme ABC transporter ATPase [K02193; EC 7.6.2.5]
AK823_00290: ABC transporter permease [K07091]
AK823_00295: ABC transporter permease [K11720]
AK823_05905: ABC transporter [K06861; EC 7.5.2.5]
AK823_08020: lipid transporter ATP-binding/permease [K11085; EC 7.5.2.6]
AK823_00510: multidrug ABC transporter ATP-binding protein [K18893]
AK823_03380: macrolide transporter [K05685; EC 7.6.2.-]
